sulfolipid synthesis, prokaryotic pathway in an organism or community that the file does not name
Subsystem of Model Exported from COBRA Toolbox (emilpaulitz/PCM), a genome-scale metabolic model of an organism or community that the file does not name. It holds 3 reactions and 4 genes.

- UDP-6-sulfoquinovose [chloroplast] + [GL0201] DG(18:1(9Z)/16:0), prokaryotic [chloroplastMembrane] -> Uridine diphosphate [chloroplast] + H+, proton [chloroplast] + [GL0501] SQDG(18:1(9Z)/16:0), prokaryotic [chloroplastMembrane]. sulfoquinovosyl transferase (EC 2.4.1.-), encoded by ATTsu_0_5G10230.
- O2, oxygen [chloroplast] + 2 H+, proton [chloroplast] + 2 Reduced ferredoxin [chloroplast] + [GL0501] SQDG(18:1(9Z)/16:0), prokaryotic [chloroplastMembrane] -> 2 H2O, water [chloroplast] + 2 Oxidized ferredoxin [chloroplast] + [GL0501] SQDG(18:2(9Z,12Z)/16:0), prokaryotic [chloroplastMembrane]. omega-6 fatty acid desaturase, chloroplastic (EC 1.14.19.23), encoded by ATTsu_0_4G38190.
- O2, oxygen [chloroplast] + 2 H+, proton [chloroplast] + 2 Reduced ferredoxin [chloroplast] + [GL0501] SQDG(18:2(9Z,12Z)/16:0), prokaryotic [chloroplastMembrane] -> 2 H2O, water [chloroplast] + 2 Oxidized ferredoxin [chloroplast] + [GL0501] SQDG(18:3(9Z,12Z,15Z)/16:0), prokaryotic [chloroplastMembrane]. sn-2 acyl-lipid omega-3 desaturase, chloroplastic (EC 1.14.19.35), encoded by ATTsu_0_3G20100 or ATTsu_0_5G14410. PMID 15545277.

Genes: ATTsu_0_4G38190, ATTsu_0_3G20100, ATTsu_0_5G14410, ATTsu_0_5G10230